One subsystem of Model Exported from COBRA Toolbox (emilpaulitz/PCM), a genome-scale metabolic model of an organism or community that the file does not name: 11 reactions and 18 genes.

1. 2-phospho-D-glycerate hydro-lyase (phosphoenolpyruvate-forming), EC 4.2.1.11
   2-Phosphoglycerate ⇌ H2O, water + Phosphoenolpyruvate  (chloroplast)
   Genes: ATws_4_1G66760

2. D-Fructose-1,6-bisphosphate 1-phosphohydrolase, EC 3.1.3.11
   H2O, water + Fructose 1,6-bisphosphate → Orthophosphate + 2 H+, proton + D-Fructose 6-phosphate  (chloroplast)
   Genes: ATws_4_3G49320

3. ATP:D-fructose-6-phosphate 1-phosphotransferase, EC 2.7.1.11
   Adenosine 5-triphosphate + H+, proton + D-Fructose 6-phosphate → Adenosine 5-diphosphate + Fructose 1,6-bisphosphate  (chloroplast)
   Genes: ATws_4_2G22130 or ATws_4_5G60030

4. ATP:3-phospho-D-glycerate 1-phosphotransferase, EC 2.7.2.3
   Adenosine 5-triphosphate + 3-Phosphoglycerate ⇌ Adenosine 5-diphosphate + 3-Phospho-D-glyceroyl phosphate  (chloroplast)
   Genes: ATws_4_1G51910 or ATws_4_3G21630

5. Pyr kinase, EC 2.7.1.40
   Adenosine 5-diphosphate + Phosphoenolpyruvate + H+, proton → Adenosine 5-triphosphate + Pyruvate  (chloroplast)
   Genes: (ATws_4_1G39120 and ATws_4_3G31990) or (ATws_4_3G31990 and ATws_4_5G51490)

6. ATP:pyruvate,water phosphotransferase, EC 2.7.9.2
   H2O, water + Adenosine 5-triphosphate + Pyruvate → Orthophosphate + Adenosine 5-monophosphate + Phosphoenolpyruvate + 2 H+, proton  (chloroplast)
   Note: Evidence and GPR from Uniprot or BRENDA

7. D-glyceraldehyde-3-phosphate:NAD+ oxidoreductase (phosphorylating), EC 1.2.1.12, 1.2.1.59
   NAD+ + Orthophosphate + Glyceraldehyde 3-phosphate ⇌ NADH + H+, proton + 3-Phospho-D-glyceroyl phosphate  (chloroplast)
   Genes: ATws_4_1G25140 or ATws_4_1G71970

8. D-fructose-1,6-bisphosphate D-glyceraldehyde-3-phosphate-lyase (glycerone-phosphate-forming), EC 4.1.2.13
   Fructose 1,6-bisphosphate ⇌ 4 H+, proton + glycerone phosphate + Glyceraldehyde 3-phosphate  (chloroplast)
   Genes: ATws_4_2G10410 or ATws_4_2G21140 or ATws_4_4G46160

9. D-glyceraldehyde-3-phosphate aldose-ketose-isomerase, EC 5.3.1.1
   Glyceraldehyde 3-phosphate ⇌ glycerone phosphate  (chloroplast)
   Genes: ATws_4_2G20980

10. alpha-D-Glucose 6-phosphate ketol-isomerase, EC 5.3.1.9
   alpha-D-Glucose 6-phosphate ⇌ D-Fructose 6-phosphate  (chloroplast)
   Genes: ATws_4_4G31790

11. D-phosphoglycerate 2,3-phosphomutase, EC 5.4.2.11, 5.4.2.12
   2-Phosphoglycerate ⇌ 3-Phosphoglycerate  (chloroplast)
   Genes: ATws_4_1G30680 or ATws_4_1G70580

Subsystem: MetaCyc:glycolysis I (from glucose 6-phosphate)